Alanine and aspartate metabolism in Eisenbergiella nov ERR2221109
Subsystem of AGORA2 Eisenbergiella nov ERR2221109, a genome-scale metabolic model of Eisenbergiella nov ERR2221109, version 2.01. It holds 7 reactions and 12 genes.

1. Alanine Racemase (ALAR), EC 5.1.1.1
   L-alanine <=> D-alanine  (cytosol)
   Genes: ERR2221109.contigs.RAST.CDS.4381

2. D-alanine--D-alanine ligase (EC 6.3.2.4) (ALAALA)
   2 D-alanine + ATP => ADP + D-Alanyl-D-alanine + proton + hydrogenphosphate  (cytosol)

3. Argininosuccinate Synthase (ARGSS), EC 6.3.4.5
   L-aspartate + ATP + L-citrulline => AMP + N(omega)-(L-Arginino)succinate + proton + Diphosphate  (cytosol)
   Genes: ERR2221109.contigs.RAST.CDS.3975

4. Argininosuccinate Lyase (ARGSL), EC 4.3.2.1
   N(omega)-(L-Arginino)succinate <=> L-arginine + Fumarate  (cytosol)
   Genes: ERR2221109.contigs.RAST.CDS.4848

5. Asparagine Synthase (Glutamine-Hydrolysing) (ASNS1), EC 6.3.5.4
   L-aspartate + ATP + L-glutamine + Water => AMP + L-asparagine + L-glutamate + proton + Diphosphate  (cytosol)
   Genes: ERR2221109.contigs.RAST.CDS.4463 or ERR2221109.contigs.RAST.CDS.5155 or ERR2221109.contigs.RAST.CDS.5159

6. Aspartate Transaminase (ASPTA), EC 2.6.1.1
   2-Oxoglutarate + L-aspartate <=> L-glutamate + Oxaloacetate  (cytosol)
   Genes: ERR2221109.contigs.RAST.CDS.2819 or ERR2221109.contigs.RAST.CDS.2658 or ERR2221109.contigs.RAST.CDS.4985 or ERR2221109.contigs.RAST.CDS.1525 or ERR2221109.contigs.RAST.CDS.6501

7. asparagine synthetase (ASNS2), EC 6.3.1.1
   L-aspartate + ATP + Ammonium => AMP + L-asparagine + proton + Diphosphate  (cytosol)
   Genes: ERR2221109.contigs.RAST.CDS.535